Alanine, aspartate and glutamate metabolism in Gardnerella sp. 30-4
Subsystem of 1840518.6 (emmamglass/bacterialvaginosis_interactions), a genome-scale metabolic model of Gardnerella sp. 30-4. It holds 12 reactions and 16 genes.
The model file names no subsystems; reactions are grouped by the subsystem or pathway that their identifiers have in BiGG, VMH, KEGG or MetaCyc, so a group may be only a fragment of its pathway.
Gene identifiers with a prefix, such as gva:HMPREF0424_1220, appear to be sequence matches in KEGG and can belong to other species.

- L-Aspartate + 2-Oxoglutarate ⇌ Oxaloacetate + L-Glutamate in the cytosol. 2-oxoglutarate-glutamate aminotransferase (EC 2.6.1.1), encoded by gva:HMPREF0424_1220.
- L-Glutamine + D-fructose-6-phosphate ⇌ D-Glucosamine phosphate + L-Glutamate in the cytosol. Glucosamine--Fructose-6-Phosphate Aminotransferase (Isomerizing) (EC 2.6.1.16), encoded by gva:HMPREF0424_1065.
- NADP + 2 L-Glutamate ⇌ NADPH + 2-Oxoglutarate + L-Glutamine + H+ in the cytosol. GOGAT (EC 1.4.1.13), encoded by mcg:GL4_3123 or dms:E8L03_11935.
- H2O + NADP + L-Glutamate ⇌ NADPH + NH3 + 2-Oxoglutarate + H+ in the cytosol. Glutamate Dehydrogenase 2 (EC 1.4.1.3, 1.4.1.4), encoded by mcg:GL4_3123 or dms:E8L03_11935.
- 2-Oxoglutarate + L-Alanine ⇌ Pyruvate + L-Glutamate in the cytosol. ALT (EC 2.6.1.2), encoded by gva:HMPREF0424_1311 or gva:HMPREF0424_0819.
- ATP + NH3 + L-Glutamate → ADP + Phosphate + L-Glutamine + H+ in the cytosol. Glutamate-Ammonia Ligase (EC 6.3.1.2), encoded by gva:HMPREF0424_1140 or gva:HMPREF0424_1112.
- H2O + L-Glutamine → NH3 + L-Glutamate in the cytosol. GLUN (EC 3.5.1.2, 3.5.1.38, 6.3.5.4), encoded by gva:HMPREF0424_0917 or gva:HMPREF0424_0918 or haxi:HAALTHF_04080n.
- H2O + ATP + L-Aspartate + L-Glutamine → PPi + AMP + L-Glutamate + 2 H+ + L-Asparagine in the cytosol. AS (EC 6.3.5.4), encoded by gva:HMPREF0424_0474.
- L-Asparagine + H2O → NH3 + L-Aspartate in the cytosol. ASNN (EC 3.5.1.1, 3.5.1.38), encoded by frc:KX01_641.
- Citrulline + ATP + L-Aspartate → PPi + AMP + 2 H+ + L-Argininosuccinate in the cytosol. ARGSS (EC 6.3.4.5), encoded by gva:HMPREF0424_0674.
- L-Argininosuccinate ⇌ L-Arginine + Fumarate in the cytosol. 2-(Nomega-L-arginino)succinate arginine-lyase (fumarate-forming) (EC 4.3.2.1), encoded by gva:HMPREF0424_0675.
- L-Aspartate ⇌ D-Aspartate in the cytosol. Aspartate Racemase (EC 5.1.1.13), encoded by gva:HMPREF0424_0465.

Genes: gva:HMPREF0424_1220, gva:HMPREF0424_0917, gva:HMPREF0424_0918, haxi:HAALTHF_04080n, gva:HMPREF0424_1065, gva:HMPREF0424_0675, mcg:GL4_3123, dms:E8L03_11935, gva:HMPREF0424_0674, frc:KX01_641, gva:HMPREF0424_0465, gva:HMPREF0424_1311, gva:HMPREF0424_0819, gva:HMPREF0424_1140, gva:HMPREF0424_1112, gva:HMPREF0424_0474